AGORA2 Streptococcus agalactiae GB00640: Arginine and proline metabolism
Organism: Streptococcus agalactiae GB00640
19 reactions and 23 genes.

- 1-Pyrroline-4-hydroxy-2-carboxylate + H2O + H+ <-> 2,5-Dioxopentanoate + Ammonium in the cytosol. 1-Pyrroline-4-hydroxy-2-carboxylate aminohydrolase (decyclizing) (EC 3.5.4.22), encoded by SAG0334_RS112415.
- 5-Deoxyadenosine + H2O -> 5-deoxyribose + Adenine in the cytosol. 5-deoxyadenosine nuclosidase, no gene assigned.
- S-Adenosyl-L-methionine + H+ -> S-Adenosylmethioninamine + CO2 in the cytosol. Adenosylmethionine Decarboxylase (EC 4.1.1.50), no gene assigned.
- 4-Aminobutanoate + L-arginine <-> 4-Guanidinobutanoate + Ornithine in the cytosol. L-Arginine:glycine amidinotransferase, encoded by SAG0334_RS116470 or SAG0334_RS113810.
- 2-Oxoglutarate + Ornithine -> L-Glutamate 5-semialdehyde + L-glutamate in the cytosol. ornithine transaminase (EC 2.6.1.13), no gene assigned.
- L-Glutamate 5-phosphate + H+ + NADPH <-> L-Glutamate 5-semialdehyde + NADP+ + phosphate in the cytosol. Glutamate-5-semialdehyde dehydrogenase, reversible (EC 1.2.1.41), encoded by 1154925.3.957.peg.
- ATP + L-glutamate -> ADP + L-Glutamate 5-phosphate in the cytosol. glutamate 5-kinase (EC 2.7.2.11), encoded by 1154925.3.958.peg.
- L-arginine + H2O -> L-citrulline + Ammonium in the cytosol. Arginine deiminase (EC 3.5.3.6), encoded by (WP_000194842.1 or SAG0334_RS114750) or (SAG0334_RS114750 or WP_000194842.1).
- ATP + CO2 + Ammonium <-> ADP + Carbamoyl phosphate + 2 H+ in the cytosol. Carbamate kinase (EC 2.7.2.2), encoded by SAG0334_RS114730 or SAG0334_RS114935 or arcC or arcC.
- N(2)-acetyl-L-ornithine + Carbamoyl phosphate -> N-Acetyl-L-citrulline + phosphate in the cytosol. N-acetylornithine carbamoyltransferase (EC 2.1.3.9), encoded by SAG0334_RS116210 or WP_001203818.1 or WP_000141873.1.
- creatinine + H2O + H+ <-> N-Methylhydantoin + Ammonium in the cytosol. Creatinine iminohydrolase, encoded by SAG0334_RS112405.
- 2-Oxoglutarate + erythro-4-hydroxy-L-glutamate(1-) -> 4-hydroxy-2-oxoglutarate(2-) + L-glutamate in the cytosol. L-Erythro-4-Hydroxyglutamate:2-Oxoglutarate Aminotransferase (EC 2.6.1.1), encoded by SAG0334_RS115140 or WP_000221827.1.
- 4-hydroxy-2-oxoglutarate(2-) <-> glyoxylate + Pyruvate in the cytosol. 2-dehydro-3-deoxy-phosphogluconate aldolase (EC 4.1.2.14), encoded by ((SAG0334_RS114030 or SAG0334_RS112635) and (SAG0334_RS112635 or SAG0334_RS114030)) or (SAG0334_RS114030 or SAG0334_RS112635).
- gamma-glutamyl-gamma-butyraldehyde + H2O + NADP+ <-> gamma-glutamyl-gamma aminobutyric acid + 2 H+ + NADPH in the cytosol. gamma-glutamyl-gamma aminobutyric acid dehydrogenase (EC 1.2.1.-), encoded by WP_000542442.1 or SAG0334_RS110860.
- gamma-glutamyl-gamma-butyraldehyde + H2O + NAD+ <-> gamma-glutamyl-gamma aminobutyric acid + 2 H+ + NADH in the cytosol. Gamma-glutamyl-gamma aminobutyric acid dehydrogenase, NAD (EC 1.2.1.-), encoded by SAG0334_RS110860 or WP_000542442.1.
- 5-Methylthioadenosine + H2O -> 5-Methylthio-D-ribose + Adenine in the cytosol. methylthioadenosine nucleosidase (EC 3.2.2.16), encoded by SAG0334_RS119065 and SAG0334_RS119065.
- NADP+ + L-proline <-> 1-Pyrroline-5-carboxylate + 2 H+ + NADPH in the cytosol. L-ProlineNADP+ 5-oxidoreductase (EC 1.5.1.2), encoded by WP_001876660.1 or SAG0334_RS116985.
- NAD+ + L-proline -> 1-Pyrroline-5-carboxylate + 2 H+ + NADH in the cytosol. L-ProlineNAD+ 5-Oxidoreductase (EC 1.5.1.2, 1.5.99.8), encoded by SAG0334_RS116985 or WP_001876660.1.
- 2 H2O + 2 H+ + N2-Succinyl-L-arginine -> CO2 + 2 Ammonium + N2-Succinyl-L-ornithine in the cytosol. Succinylarginine dihydrolase (EC 2.6.1.69), encoded by SAG0334_RS114750 or WP_000194842.1.